Cardiolipin Biosynthesis CL(18:2(9Z,12Z)/18:1(9Z)/22:5(4Z,7Z,10Z,13Z,16Z)/18:4(6Z,9Z,12Z,15Z)) (PW300948)

Organism: Mus musculus
Category: Metabolic
Propagated by homology from PW219233

Description:
Cardiolipin (CL) is an important component of the inner mitochondrial membrane where it constitutes about 20% of the total lipid composition. It is essential for the optimal function of numerous enzymes that are involved in mitochondrial energy metabolism (Wikipedia). Cardiolipin biosynthesis occurs mainly in the mitochondria, but there also exists an alternative synthesis route for CDP-diacylglycerol that takes place in the endoplasmic reticulum. This second route may supplement this pathway. All membrane-localized enzymes are coloured dark green in the image. First, dihydroxyacetone phosphate (or glycerone phosphate) from glycolysis is used by the cytosolic enzyme glycerol-3-phosphate dehydrogenase [NAD(+)] to synthesize sn-glycerol 3-phosphate. Second, the mitochondrial outer membrane enzyme glycerol-3-phosphate acyltransferase esterifies an acyl-group to the sn-1 position of sn-glycerol 3-phosphate to form 1-acyl-sn-glycerol 3-phosphate (lysophosphatidic acid or LPA). Third, the enzyme 1-acyl-sn-glycerol-3-phosphate acyltransferase converts LPA into phosphatidic acid (PA or 1,2-diacyl-sn-glycerol 3-phosphate) by esterifying an acyl-group to the sn-2 position of the glycerol backbone. PA is then transferred to the inner mitochondrial membrane to continue cardiolipin synthesis. Fourth, magnesium-dependent phosphatidate cytidylyltransferase catalyzes the conversion of PA into CDP-diacylglycerol. Fifth, CDP-diacylglycerol--glycerol-3-phosphate 3-phosphatidyltransferase synthesizes phosphatidylglycerophosphate (PGP). Sixth, phosphatidylglycerophosphatase and protein-tyrosine phosphatase dephosphorylates PGP to form phosphatidylglycerol (PG). Last, cardiolipin synthase catalyzes the synthesis of cardiolipin by transferring a phosphatidyl group from a second CDP-diacylglycerol to PG. It requires a divalent metal cation cofactor.

Reactions among these elements:
1. Dihydroxyacetone phosphate + NADH => Glycerol 3-phosphate + NAD; enzyme: Glycerol-3-phosphate dehydrogenase [NAD(+)], cytoplasmic (Gpd1)
2. Linoleoyl-CoA + Glycerol 3-phosphate => Coenzyme A + LysoPA(18:2(9Z,12Z)/0:0); enzyme: Glycerol-3-phosphate acyltransferase (Gpam), glycerol-3-phosphate acyltransferase
3. LysoPA(18:2(9Z,12Z)/0:0) + Oleoyl-CoA => PA(18:2(9Z,12Z)/18:1(9Z)) + Coenzyme A; enzyme: 1-Acyl-sn-glycerol-3-phosphate acyltransferase epsilon (Agpat5)
4. Cytidine triphosphate + PA(18:2(9Z,12Z)/18:1(9Z)) => Pyrophosphate + CDP-DG(18:2(9Z,12Z)/18:1(9Z)); enzyme: Phosphatidate cytidylyltransferase 2 (Cds2)
5. CDP-DG(18:2(9Z,12Z)/18:1(9Z)) + Glycerol 3-phosphate => PGP(18:2(9Z,12Z)/18:1(9Z)) + Cytidine monophosphate; enzyme: CDP-diacylglycerol--glycerol-3-phosphate 3-phosphatidyltransferase, mitochondrial (Pgs1)

Proteins:
Glycerol-3-phosphate dehydrogenase [NAD(+)], cytoplasmic (Gpd1, P13707); Glycerol-3-phosphate dehydrogenase [NAD(+)], cytoplasmic (Gpd1, Q5DTS5); 1-Acyl-sn-glycerol-3-phosphate acyltransferase epsilon (Agpat5, Q9D1E8); 1-acyl-sn-glycerol-3-phosphate acyltransferase epsilon (Agpat5, Q8CGN6); Phosphatidate cytidylyltransferase 2 (Cds2, Q99L43); Phosphatidate cytidylyltransferase 2 (Cds2, Q6NSU1); CDP-diacylglycerol--glycerol-3-phosphate 3-phosphatidyltransferase, mitochondrial (Pgs1, Q8BHF7); CDP-diacylglycerol--glycerol-3-phosphate 3-phosphatidyltransferase, mitochondrial (Pgs1, Q8R4R7); Phosphatidylglycerophosphatase and protein-tyrosine phosphatase 1 (Ptpmt1, Q66GT5); Phosphatidylglycerophosphatase and protein-tyrosine phosphatase 1 (Ptpmt1, Q9D622); Glycerol-3-phosphate acyltransferase; Cardiolipin synthase

Genes in the diagram:
Gpam, Crls1

Metabolites:
CDP-DG(18:2(9Z,12Z)/18:1(9Z)); Coenzyme A; Cytidine monophosphate; Cytidine triphosphate; Dihydroxyacetone phosphate; Glycerol 3-phosphate; Hydrogen Ion; Linoleoyl-CoA; LysoPA(18:2(9Z,12Z)/0:0); NAD; NADH; Oleoyl-CoA; PA(18:2(9Z,12Z)/18:1(9Z)); PG(16:0/16:0); PGP(18:2(9Z,12Z)/18:1(9Z)); Phosphate; Pyrophosphate; Water